1415775.6 (emmamglass/PATHGENN): Phenylpropanoid biosynthesis
Organism: Clostridium baratii str. Sullivan
4 reactions and 3 genes.
The model file names no subsystems; reactions are grouped by the subsystem or pathway that their identifiers have in BiGG, VMH, KEGG or MetaCyc, so a group may be only a fragment of its pathway.
Gene identifiers with a prefix, such as now:GBF35_11770, appear to be sequence matches in KEGG and can belong to other species.

reaction | equation | compartment | EC | gene rule | PMID
rxn33569_c: Beta-D-Glucosyl-2-Coumarinate Glucohydrolase | beta-D-Glucosyl-2-coumarinate + H2O ⇌ beta-D-Glucose + 2-Coumarinate | cytosol | 3.2.1.21 | now:GBF35_11770 | -
rxn33703_c: S-Adenosyl-L-Methionine:Caffeoyl-Coa 3-O-Methyltransferase | 5-Hydroxyferuloyl-CoA + S-Adenosyl-L-methionine ⇌ Sinapoyl-CoA + S-Adenosyl-homocysteine + H+ | cytosol | 2.1.1.104 | bce:BC4378 | -
rxn02118_c: phenylacrylic acid decarboxylase | 4-Coumarate + H+ → 4-Vinylphenol + CO2 | cytosol | 4.1.1.- | cbv:U729_2101 | -
rxn02415_c: rxn02415 | Caffeate + H+ → 3,4-Dihydroxystyrene + CO2 | cytosol | 4.1.1.- | cbv:U729_2101 | -